One subsystem of AGORA2 Yersinia enterocolitica subsp palearctica YE 150, a genome-scale metabolic model of Yersinia enterocolitica subsp palearctica YE 150, version 2.01: 10 reactions and 19 genes.

1. N-acetylglutamate synthase, EC 2.3.1.1
   Acetyl-CoA + L-glutamate => N-acetyl-L-glutamate(2-) + CoA + H+  (cytosol)
   Genes: 1329366.3.4080_1.peg

2. Acetylornithine deacetylase, reversible, EC 3.5.1.14, 3.5.1.16
   N(2)-acetyl-L-ornithine + H2O <=> Acetate + Ornithine  (cytosol)
   Genes: 1329366.3.1248_10.peg or 1329366.3.3239_8.peg

3. L Citrulline N5 carbamoyldihydrolase
   L-citrulline + H2O + 2 H+ <=> CO2 + Ammonium + Ornithine  (cytosol)
   Genes: WP_005157173.1 or YE150_RS09340

4. Glycine Amidinotransferase, Cytosolic, EC 2.1.4.1
   L-arginine + Glycine <=> guanidinoacetic acid + Ornithine  (cytosol)
   Genes: YE150_RS02430 or WP_005157047.1 or YE150_RS15305

5. ornithine carbamoyltransferase, EC 2.1.3.3
   Carbamoyl phosphate + Ornithine <=> L-citrulline + H+ + phosphate  (cytosol)
   Genes: 1329366.3.3718_21.peg

6. Ornithine Decarboxylase, EC 4.1.1.17
   H+ + Ornithine => CO2 + Putrescine  (cytosol)
   Genes: (WP_005157162.1 or YE150_RS03105 or YE150_RS09320 or YE150_RS09385) or (YE150_RS01435 or WP_005165083.1)

7. Spermidine Synthase, EC 2.5.1.16
   S-Adenosylmethioninamine + Putrescine => 5-Methylthioadenosine + H+ + Spermidine  (cytosol)
   Genes: YE150_RS01935 or WP_005156787.1

8. N-acetyl-g-glutamyl-phosphate reductase, EC 1.2.1.38
   2-acetamido-5-oxopentanoate + NADP+ + phosphate <=> N-acetyl-L-gamma-glutamyl phosphate(3-) + H+ + NADPH  (cytosol)
   Genes: 1329366.3.2789.peg

9. Arginase, EC 3.5.3.1
   L-arginine + H2O => Ornithine + Urea  (cytosol)
   Genes: WP_005166443.1

10. L-Glutamate 5-Semialdehyde Dehydratase (Spontaneous)
   L-Glutamate 5-semialdehyde => 1-Pyrroline-5-carboxylate + H2O + H+  (cytosol)

Subsystem: Urea cycle